Path2Models BMID000000142802: Valine, leucine and isoleucine biosynthesis
Organism: Listeria monocytogenes SLCC5850
24 reactions and 11 genes.
The model assigns no subsystems; reactions are grouped by the KEGG pathway of their KEGG reaction, so a group may be only a fragment of its pathway. Arrows are two-way because the pipeline did not curate directions.

reaction | equation | compartment | EC | gene rule | PMID
R03898 | H2O + citraconate(2-) ⇌ D-erythro-3-methylmalate(2-) | intracellular | 4.2.1.35 | LMOSLCC5850_2051 or LMOSLCC5850_2052 | -
(2R,3S)-3-methylmalate:NAD+ oxidoreductase | NADH(2-) + CO(2) + 2-oxobutanoate ⇌ D-erythro-3-methylmalate(2-) + NAD(+) | intracellular | 1.1.1.85, 1.1.1.n5 | LMOSLCC5850_2050 | -
3-Isopropylmalate:NAD+ oxidoreductase | H(+) + NADH(2-) + (2S)-2-isopropyl-3-oxosuccinate(2-) ⇌ NAD(+) + (2R,3S)-3-isopropylmalate(2-) | intracellular | 1.1.1.85 | LMOSLCC5850_2050 | -
3-Isopropylmalate hydro-lyase | (2R,3S)-3-isopropylmalate(2-) ⇌ 2-isopropylmaleate(2-) + H2O | intracellular | 4.2.1.33 | LMOSLCC5850_2051 or LMOSLCC5850_2052 | -
2-Isopropylmalate hydro-lyase | (2S)-2-isopropylmalate(2-) ⇌ 2-isopropylmaleate(2-) + H2O | intracellular | 4.2.1.33 | LMOSLCC5850_2051 or LMOSLCC5850_2052 | -
L-leucine:NAD+ oxidoreductase (deaminating) | H(+) + NADH(2-) + NH4(+) + 4-methyl-2-oxopentanoate ⇌ L-leucine zwitterion + H2O + NAD(+) | intracellular | 1.4.1.9 | LMOSLCC5850_0984 | -
L-Leucine:2-oxoglutarate aminotransferase | 4-methyl-2-oxopentanoate + L-glutamate ⇌ L-leucine zwitterion + 2-oxoglutarate | intracellular | 2.6.1.42, 2.6.1.6, 2.6.1.67 | LMOSLCC5850_0984 | -
L-Valine:2-oxoglutarate aminotransferase | 3-methyl-2-oxobutanoate + L-glutamate ⇌ L-valine zwitterion + 2-oxoglutarate | intracellular | 2.6.1.42, 2.6.1.6 | LMOSLCC5850_0984 | -
L-Isoleucine:2-oxoglutarate aminotransferase | 2-oxoglutarate + L-isoleucine zwitterion ⇌ (S)-3-methyl-2-oxovalerate + L-glutamate | intracellular | 2.6.1.42, 2.6.1.67 | LMOSLCC5850_0984 | -
(R)-2,3-Dihydroxy-3-methylpentanoate hydro-lyase | H2O + (S)-3-methyl-2-oxovalerate ⇌ (2R,3R)-2,3-dihydroxy-3-methylpentanoate | intracellular | 4.2.1.9 | LMOSLCC5850_2045 | -
(R)-2,3-Dihydroxy-3-methylpentanoate:NADP+ oxidoreductase (isomerizing) | H(+) + (R)-3-hydroxy-3-methyl-2-oxopentanoate + NADPH ⇌ (2R,3R)-2,3-dihydroxy-3-methylpentanoate + NADP(+) | intracellular | 1.1.1.86 | LMOSLCC5850_2048 | -
(R)-2,3-Dihydroxy-3-methylbutanoate:NADP+ oxidoreductase (isomerizing) | H(+) + 3-hydroxy-3-methyl-2-oxobutanoate + NADPH ⇌ NADP(+) + 2,3-dihydroxy-3-methylbutanoate | intracellular | 1.1.1.86 | LMOSLCC5850_2048 | -
2,3-Dihydroxy-3-methylbutanoate hydro-lyase | 2,3-dihydroxy-3-methylbutanoate ⇌ H2O + 3-methyl-2-oxobutanoate | intracellular | 4.2.1.9 | LMOSLCC5850_2045 | -
acetyl-CoA:3-methyl-2-oxobutanoate C-acetyltransferase (thioester-hydrolysing, carboxymethyl-forming) | H2O + acetyl-CoA(4-) + 3-methyl-2-oxobutanoate ⇌ H(+) + CoA + (2S)-2-isopropylmalate(2-) | intracellular | 2.3.3.13, 4.1.3.12 | LMOSLCC5850_2049 | -
L-Valine:pyruvate aminotransferase | 3-methyl-2-oxobutanoate + L-alanine zwitterion ⇌ L-valine zwitterion + pyruvate | intracellular | 2.6.1.66 | LMOSLCC5850_0984 | -
pyruvate:2-oxobutanoate acetaldehydetransferase (decarboxylating) | H(+) + 2-oxobutanoate + pyruvate ⇌ (S)-2-hydroxy-2-ethyl-3-oxobutanoate + CO(2) | intracellular | 2.2.1.6, 4.1.3.18 | LMOSLCC5850_2046 or LMOSLCC5850_2047 or LMOSLCC5850_2068 | -
(S)-2-Aceto-2-hydroxybutanoate:NADP+ oxidoreductase (isomerizing) | (S)-2-hydroxy-2-ethyl-3-oxobutanoate ⇌ (R)-3-hydroxy-3-methyl-2-oxopentanoate | intracellular | 1.1.1.86, 5.4.99.3 | LMOSLCC5850_2048 | -
pyruvate:pyruvate acetaldehydetransferase (decarboxylating) | H(+) + 2 pyruvate ⇌ CO(2) + 2-acetyllactate | intracellular | 2.2.1.6, 4.1.3.18 | LMOSLCC5850_2046 or LMOSLCC5850_2047 or LMOSLCC5850_2068 | -
2-Acetolactate methylmutase | 3-hydroxy-3-methyl-2-oxobutanoate ⇌ 2-acetyllactate | intracellular | 1.1.1.86, 5.4.99.3 | LMOSLCC5850_2048 | -
R01652 | H(+) + (2S)-2-isopropyl-3-oxosuccinate(2-) ⇌ CO(2) + 4-methyl-2-oxopentanoate | intracellular | 1.1.1.85 | LMOSLCC5850_2050 | -
L-Valine:NAD+ oxidoreductase(deaminating) | H(+) + NADH(2-) + NH4(+) + 3-methyl-2-oxobutanoate ⇌ L-valine zwitterion + H2O + NAD(+) | intracellular | 1.4.1.23, 1.4.1.9 | LMOSLCC5850_0984 | -
L-Isoleucine:NAD+ oxidoreductase(deaminating) | H2O + L-isoleucine zwitterion + NAD(+) ⇌ H(+) + NADH(2-) + NH4(+) + (S)-3-methyl-2-oxovalerate | intracellular | 1.4.1.9 | LMOSLCC5850_0984 | -
L-threonine ammonia-lyase (2-oxobutanoate-forming) | NH4(+) + 2-oxobutanoate ⇌ L-threonine zwitterion | intracellular | 4.3.1.19 | LMOSLCC5850_2053 | -
(R)-2-Methylmalate hydro-lyase | H2O + citraconate(2-) ⇌ D-citramalate(2-) | intracellular | 4.2.1.35 | LMOSLCC5850_2051 or LMOSLCC5850_2052 | -